Cardiolipin Biosynthesis CL(22:5(4Z,7Z,10Z,13Z,16Z)/18:1(9Z)/18:1(9Z)/22:5(7Z,10Z,13Z,16Z,19Z)) (SMP0241300)

Organism: Homo sapiens
Category: Metabolite Pathway / Metabolic

Reactions among these elements:
1. Dihydroxyacetone phosphate + NADH => Glycerol 3-phosphate + NAD; catalysed by Glycerol-3-phosphate dehydrogenase [NAD(+)], cytoplasmic (GPD1)
2. Osbondoyl-CoA + Glycerol 3-phosphate => Coenzyme A + LysoPA(22:5(4Z,7Z,10Z,13Z,16Z)/0:0); catalysed by Glycerol-3-phosphate acyltransferase (GPAM)
3. LysoPA(22:5(4Z,7Z,10Z,13Z,16Z)/0:0) + Oleoyl-CoA => PA(22:5(4Z,7Z,10Z,13Z,16Z)/18:1(9Z)) + Coenzyme A; catalysed by 1-Acyl-sn-glycerol-3-phosphate acyltransferase epsilon (AGPAT5)
4. Cytidine triphosphate + PA(22:5(4Z,7Z,10Z,13Z,16Z)/18:1(9Z)) => Pyrophosphate + CDP-DG(22:5(4Z,7Z,10Z,13Z,16Z)/18:1(9Z)); catalysed by Phosphatidate cytidylyltransferase 2 (CDS2)
5. CDP-DG(22:5(4Z,7Z,10Z,13Z,16Z)/18:1(9Z)) + Glycerol 3-phosphate => PGP(22:5(4Z,7Z,10Z,13Z,16Z)/18:1(9Z)) + Cytidine monophosphate; catalysed by CDP-diacylglycerol--glycerol-3-phosphate 3-phosphatidyltransferase, mitochondrial (PGS1)

Proteins:
Glycerol-3-phosphate dehydrogenase [NAD(+)], cytoplasmic (GPD1, P21695); 1-Acyl-sn-glycerol-3-phosphate acyltransferase epsilon (AGPAT5, Q9NUQ2); Phosphatidate cytidylyltransferase 2 (CDS2, O95674); CDP-diacylglycerol--glycerol-3-phosphate 3-phosphatidyltransferase, mitochondrial (PGS1, Q32NB8); Phosphatidylglycerophosphatase and protein-tyrosine phosphatase 1 (PTPMT1, Q8WUK0); Cardiolipin synthase (CRLS1, Q9UJA2); Glycerol-3-phosphate acyltransferase

Genes in the diagram:
GPAM

Metabolites:
CDP-DG(18:1(9Z)/22:5(7Z,10Z,13Z,16Z,19Z)); CDP-DG(22:5(4Z,7Z,10Z,13Z,16Z)/18:1(9Z)); Coenzyme A; Cytidine monophosphate; Cytidine triphosphate; Dihydroxyacetone phosphate; Glycerol 3-phosphate; Hydrogen Ion; LysoPA(22:5(4Z,7Z,10Z,13Z,16Z)/0:0); NAD; NADH; Oleoyl-CoA; Osbondoyl-CoA; PA(22:5(4Z,7Z,10Z,13Z,16Z)/18:1(9Z)); PG(16:0/16:0); PGP(22:5(4Z,7Z,10Z,13Z,16Z)/18:1(9Z)); Phosphate; Pyrophosphate; Water

Summary:
Cardiolipin (CL) is an important component of the inner mitochondrial membrane where it constitutes about 20% of the total lipid composition. It is essential for the optimal function of numerous enzymes that are involved in mitochondrial energy metabolism (Wikipedia). Cardiolipin biosynthesis occurs mainly in the mitochondria, but there also exists an alternative synthesis route for CDP-diacylglycerol that takes place in the endoplasmic reticulum. This second route may supplement this pathway. All membrane-localized enzymes are coloured dark green in the image. First, dihydroxyacetone phosphate (or glycerone phosphate) from glycolysis is used by the cytosolic enzyme glycerol-3-phosphate dehydrogenase [NAD(+)] to synthesize sn-glycerol 3-phosphate. Second, the mitochondrial outer membrane enzyme glycerol-3-phosphate acyltransferase esterifies an acyl-group to the sn-1 position of sn-glycerol 3-phosphate to form 1-acyl-sn-glycerol 3-phosphate (lysophosphatidic acid or LPA). Third, the enzyme 1-acyl-sn-glycerol-3-phosphate acyltransferase converts LPA into phosphatidic acid (PA or 1,2-diacyl-sn-glycerol 3-phosphate) by esterifying an acyl-group to the sn-2 position of the glycerol backbone. PA is then transferred to the inner mitochondrial membrane to continue cardiolipin synthesis. Fourth, magnesium-dependent phosphatidate cytidylyltransferase catalyzes the conversion of PA into CDP-diacylglycerol. Fifth, CDP-diacylglycerol--glycerol-3-phosphate 3-phosphatidyltransferase synthesizes phosphatidylglycerophosphate (PGP). Sixth, phosphatidylglycerophosphatase and protein-tyrosine phosphatase dephosphorylates PGP to form phosphatidylglycerol (PG). Last, cardiolipin synthase catalyzes the synthesis of cardiolipin by transferring a phosphatidyl group from a second CDP-diacylglycerol to PG. It requires a divalent metal cation cofactor.

References:
PMID 16678169, PMID 21173190, PMID 22409430, PMID 18238778, PMID 16460752, PMID 24549054, PMID 7772607, PMID 14702039, PMID 17974005